One subsystem of AGORA2 Acinetobacter baumannii NIPH 528, a genome-scale metabolic model of Acinetobacter baumannii NIPH 528, version 2.01: 16 reactions and 14 genes.

reaction | equation | compartment | EC | gene rule | PMID
Deoxyribokinase | ATP + 2-deoxy-D-ribose -> 2-deoxy-D-ribose 5-phosphate(2-) + ADP + proton | cytosol | 2.7.1.15 | F916_RS14415 | -
Sedoheptulose 1,7-bisphosphate D-glyceraldehyde-3-phosphate-lyase | Sedoheptulose 1,7-bisphosphate <-> Dihydroxyacetone phosphate + D-Erythrose 4-phosphate | cytosol | 4.1.2.13 | F916_RS12265 | -
Transaldolase | Glyceraldehyde 3-phosphate + Sedoheptulose 7-phosphate <-> D-Erythrose 4-phosphate + D-Fructose 6-phosphate | cytosol | 2.2.1.2 | 1217636.3.2201_41.peg | -
Transketolase | D-Erythrose 4-phosphate + D-xylulose 5-phosphate(2-) <-> D-Fructose 6-phosphate + Glyceraldehyde 3-phosphate | cytosol | 2.2.1.1 | 1217636.3.1609_42.peg or 1217636.3.932_44.peg or 1217636.3.933_43.peg | -
2-dehydro-3-deoxy-D-gluconate-6-phosphate | 2-Dehydro-3-deoxy-D-gluconate 6-phosphate <-> Glyceraldehyde 3-phosphate + Pyruvate | cytosol | 4.1.2.14 | 1217636.3.501_1.peg | -
Transketolase | alpha-D-Ribose 5-phosphate + D-xylulose 5-phosphate(2-) <-> Glyceraldehyde 3-phosphate + Sedoheptulose 7-phosphate | cytosol | 2.2.1.1 | 1217636.3.1609_42.peg or 1217636.3.932_44.peg or 1217636.3.933_43.peg | -
Glucose dehydrogenase (ubiquinone-8 as acceptor), periplasmatic | D-glucose [periplasm] + Water [periplasm] + Ubiquinone-8 [cytosol] -> D-gluconate [periplasm] + proton [periplasm] + Ubiquinol-8 [cytosol] | several | - | - | -
gluconokinase | ATP + D-gluconate -> 6-Phospho-D-gluconate + ADP + proton | cytosol | 2.7.1.12 | F916_RS06695 | -
6-phosphogluconate dehydratase | 6-Phospho-D-gluconate -> 2-Dehydro-3-deoxy-D-gluconate 6-phosphate + Water | cytosol | 4.2.1.12 | 1217636.3.500_2.peg | -
beta-D-Glucose:quinone 1-oxoreductase (menaquinone) | beta D-glucose + Menaquinone 8 <-> Gluconolactone + Menaquinol 8 | cytosol | - | 1217636.3.3027_17.peg | -
beta-D-Glucose:quinone 1-oxoreductase (ubiquinone), irreversible | beta D-glucose + Ubiquinone-8 -> Gluconolactone + Ubiquinol-8 | cytosol | - | 1217636.3.3027_17.peg | -
Phosphopentomutase | alpha-D-Ribose 1-phosphate <-> alpha-D-Ribose 5-phosphate | cytosol | 5.4.2.-, 5.4.2.2, 5.4.2.7 | - | -
Phosphoribosylpyrophosphate Synthetase | ATP + alpha-D-Ribose 5-phosphate <-> AMP + proton + 5-Phospho-alpha-D-ribose 1-diphosphate | cytosol | 2.7.6.1 | F916_RS08165 or F916_RS13620 | -
Ribose-5-Phosphate Isomerase | alpha-D-Ribose 5-phosphate <-> D-ribulose 5-phosphate(2-) | cytosol | 5.3.1.6 | 1217636.3.2069_39.peg | -
Ribulose 5-Phosphate 3-Epimerase | D-ribulose 5-phosphate(2-) <-> D-xylulose 5-phosphate(2-) | cytosol | 5.1.3.1 | F916_RS07450 | -
Ribokinase | ATP + D-ribose -> ADP + proton + alpha-D-Ribose 5-phosphate | cytosol | 2.7.1.15 | F916_RS14415 | -

Genes: F916_RS14415, 1217636.3.501_1.peg, 1217636.3.500_2.peg, F916_RS12265, F916_RS06695, 1217636.3.3027_17.peg, F916_RS08165, F916_RS13620, F916_RS07450, 1217636.3.2069_39.peg, 1217636.3.2201_41.peg, 1217636.3.1609_42.peg, 1217636.3.932_44.peg, 1217636.3.933_43.peg

Subsystem: Pentose phosphate pathway